Carbon fixation in photosynthetic organisms in an organism or community that the file does not name
Subsystem of GCM_P1_P3 (itsamit/GCM), a genome-scale metabolic model of an organism or community that the file does not name. It holds 5 reactions and 8 genes.
The model file names no subsystems; reactions are grouped by the subsystem or pathway that their identifiers have in BiGG, VMH, KEGG or MetaCyc, so a group may be only a fragment of its pathway.

- Sedoheptulose <=> Glycerone-phosphate + D-Erythrose4-phosphate in the c0ml. Sedoheptulose 1,7-bisphosphate D-glyceraldehyde-3-phosphate-lyase (EC 4.1.2.-, 4.1.2.13), encoded by fig|6666666.1000594.peg.664 or fig|6666666.1000594.peg.1429.
- D-fructose-6-phosphate + Glyceraldehyde3-phosphate <=> D-Xylulose5-phosphate + D-Erythrose4-phosphate in the c0ml. D Fructose 6 phosphate D glyceraldehyde 3 phosphate glycolaldehyde transferase (EC 2.2.1.1), encoded by fig|6666666.1000594.peg.2144 or fig|6666666.1000594.peg.99.
- Sedoheptulose <=> Glycerone-phosphate + D-Erythrose4-phosphate in the c0csp. Sedoheptulose 1,7-bisphosphate D-glyceraldehyde-3-phosphate-lyase (EC 4.1.2.-, 4.1.2.13), encoded by fig|6666666.1000126.peg.2238.
- D-fructose-6-phosphate + Glyceraldehyde3-phosphate <=> D-Xylulose5-phosphate + D-Erythrose4-phosphate in the c0csp. D Fructose 6 phosphate D glyceraldehyde 3 phosphate glycolaldehyde transferase (EC 2.2.1.1), encoded by fig|6666666.1000126.peg.1006 or fig|6666666.1000126.peg.319.
- Phosphate + D-fructose-6-phosphate => H2O + Acetylphosphate + D-Erythrose4-phosphate in the c0csp. D fructose 6 phosphate D erythrose 4 phosphate lyase adding phosphate acetyl phosphate forming (EC 4.1.2.22), encoded by fig|6666666.1000126.peg.1849.